Model Exported from COBRA Toolbox (emilpaulitz/PCM): Cyanoamino acid metabolism
Organism: an organism or community that the file does not name
3 reactions and 10 genes.

reaction | equation | compartment | EC | gene rule | PMID
L-cysteine hydrogen-sulfide-lyase (adding HCN) | Cysteine + Hydrogen cyanide <=> H+, proton + Hydrosulfide + 3-Cyano-L-alanine | chloroplast | 4.4.1.9 | Potri.002G160800 or Potri.014G086300 | -
L-asparagine hydro-lyase (3-cyanoalanine-forming) | H2O, water + 3-Cyano-L-alanine => L-Asparagine | chloroplast | 3.5.5.4, 4.2.1.65 | Potri.004G199600 or Potri.006G207700 or Potri.009G161001 or Potri.016G074200 | -
L-asparagine amidohydrolase | H2O, water + L-Asparagine => Ammonia + Aspartate | chloroplast | 3.5.1.1, 3.5.1.38, 3.5.5.4 | Potri.004G199600 or Potri.006G207700 or Potri.009G161001 or Potri.016G074200 or Potri.002G122900 or Potri.014G080600 or Potri.012G063400 or Potri.014G022900 | -

Genes: Potri.004G199600, Potri.006G207700, Potri.009G161001, Potri.016G074200, Potri.002G122900, Potri.014G080600, Potri.012G063400, Potri.014G022900, Potri.002G160800, Potri.014G086300